A KEGG organism pathway
Organism: Aliarcobacter faecis (Prokaryotes > Bacteria > Campylobacterota > Aliarcobacter)
Projected from a reference pathway through KEGG orthologs, so not all of it need apply to this organism.

## Reaction sequence 1
1) ADP => dADP. dADP + Thioredoxin disulfide + H2O <=> Thioredoxin + ADP (R02017, EC 1.17.4.1). Catalysed by ribonucleoside-diphosphate reductase alpha chain: nrdA (AFAEC_2237); ribonucleoside-diphosphate reductase beta chain: nrdB (AFAEC_2236).
2) dADP <=> dATP. ATP + dADP <=> ADP + dATP (R01137, EC 2.7.4.6). Catalysed by nucleoside-diphosphate kinase: ndk (AFAEC_1963).
3) New starting compound: GDP => dGDP. dGDP + Thioredoxin disulfide + H2O <=> GDP + Thioredoxin (R02019, EC 1.17.4.1). Catalysed by ribonucleoside-diphosphate reductase alpha chain: nrdA; ribonucleoside-diphosphate reductase beta chain: nrdB.
4) dGDP <=> dGTP. ATP + dGDP <=> ADP + dGTP (R01857, EC 2.7.4.6). Catalysed by nucleoside-diphosphate kinase: ndk.
5) New starting compound: CDP => dCDP. dCDP + Thioredoxin disulfide + H2O <=> Thioredoxin + CDP (R02024, EC 1.17.4.1). Catalysed by ribonucleoside-diphosphate reductase alpha chain: nrdA; ribonucleoside-diphosphate reductase beta chain: nrdB.
6) dCDP <=> dCTP. ATP + dCDP <=> ADP + dCTP (R02326, EC 2.7.4.6). Catalysed by nucleoside-diphosphate kinase: ndk.
7) New starting compound: UDP <=> dUDP. dUDP + Thioredoxin disulfide + H2O <=> Thioredoxin + UDP (R02018, EC 1.17.4.1). Catalysed by ribonucleoside-diphosphate reductase alpha chain: nrdA; ribonucleoside-diphosphate reductase beta chain: nrdB.
8) dUDP <=> dUTP. ATP + dUDP <=> ADP + dUTP (R02331, EC 2.7.4.6). Catalysed by nucleoside-diphosphate kinase: ndk.

## Reaction sequence 2
1) IMP => Xanthosine 5'-phosphate. IMP + NAD+ + H2O <=> Xanthosine 5'-phosphate + NADH + H+ (R01130, EC 1.1.1.205). Catalysed by IMP dehydrogenase: guaB (AFAEC_1023).
2) Xanthosine 5'-phosphate => GMP. ATP + Xanthosine 5'-phosphate + Ammonia <=> AMP + Diphosphate + GMP (R01230, EC 6.3.5.2). Catalysed by GMP synthase (glutamine-hydrolysing): guaA (AFAEC_0835). Alternatively: ATP + Xanthosine 5'-phosphate + L-Glutamine + H2O <=> AMP + Diphosphate + GMP + L-Glutamate (R01231, EC 6.3.5.2). Catalysed by GMP synthase (glutamine-hydrolysing): guaA.
3) GMP <=> GDP. ATP + GMP <=> ADP + GDP (R00332, EC 2.7.4.8). Catalysed by guanylate kinase: gmk (AFAEC_0679).
4) GDP <=> GTP. ATP + GDP <=> ADP + GTP (R00330, EC 2.7.4.6). Catalysed by nucleoside-diphosphate kinase: ndk.

## Reaction sequence 3
1) UMP <=> UDP. ATP + UMP <=> ADP + UDP (R00158, EC 2.7.4.22). Catalysed by uridylate kinase: pyrH (AFAEC_1563).
2) UDP <=> UTP. ATP + UDP <=> ADP + UTP (R00156, EC 2.7.4.6). Catalysed by nucleoside-diphosphate kinase: ndk.
3) UTP => CTP. ATP + UTP + Ammonia <=> ADP + Orthophosphate + CTP (R00571, EC 6.3.4.2). Catalysed by CTP synthase: pyrG (AFAEC_2006). Alternatively: ATP + UTP + L-Glutamine + H2O <=> ADP + Orthophosphate + CTP + L-Glutamate (R00573, EC 6.3.4.2). Catalysed by CTP synthase: pyrG.
4) CTP <=> CDP. ATP + CDP <=> ADP + CTP (R00570, EC 2.7.4.6). Catalysed by nucleoside-diphosphate kinase: ndk.

## Reaction sequence 4
1) IMP => N6-(1,2-Dicarboxyethyl)-AMP. GTP + IMP + L-Aspartate <=> GDP + Orthophosphate + N6-(1,2-Dicarboxyethyl)-AMP (R01135, EC 6.3.4.4). Catalysed by adenylosuccinate synthase: purA (AFAEC_2126).
2) N6-(1,2-Dicarboxyethyl)-AMP => AMP. N6-(1,2-Dicarboxyethyl)-AMP <=> Fumarate + AMP (R01083, EC 4.3.2.2). Catalysed by adenylosuccinate lyase: purB (AFAEC_2238).
3) AMP <=> ADP. ATP + AMP <=> 2 ADP (R00127, EC 2.7.4.3). Catalysed by adenylate kinase: adk (AFAEC_1479), adkII (AFAEC_1480).
4) ADP <=> ATP. ATP + NDP <=> ADP + Nucleoside triphosphate (R00331, EC 2.7.4.6). Catalysed by nucleoside-diphosphate kinase: ndk.

## Reaction sequence 5 (genes listed for only part of it)
1) UDP <=> dUDP. Reaction R02018 (nrdA, nrdB), as in step 7 of reaction sequence 1.
2) dUDP <=> dUTP. Reaction R02331 (ndk), as in step 8 of reaction sequence 1.
3) dUTP => dUMP. Reaction R02100. No gene is listed for this step.
4) dUMP => dTMP. 5,10-Methylenetetrahydrofolate + dUMP + NADPH + H+ <=> Tetrahydrofolate + dTMP + NADP+ (R06613, EC 2.1.1.148). Catalysed by thymidylate synthase (FAD): thy (AFAEC_2244).
5) dTMP => dTDP. ATP + dTMP <=> ADP + dTDP (R02094, EC 2.7.4.9). Catalysed by dTMP kinase: tmk (AFAEC_1401).
6) dTDP <=> dTTP. ATP + dTDP <=> ADP + dTTP (R02093, EC 2.7.4.6). Catalysed by nucleoside-diphosphate kinase: ndk.

## Reaction sequence 6 (genes listed for only part of it)
1) AMP => IMP. Reaction R00181. No gene is listed for this step.
2) IMP => Inosine. IMP + H2O <=> Inosine + Orthophosphate (R01126, EC 3.1.3.5). Catalysed by 5'/3'-nucleotidase: umpG (AFAEC_2000).
3) From the substrate of step 1: AMP => Adenosine. AMP + H2O <=> Adenosine + Orthophosphate (R00183, EC 3.1.3.5). Catalysed by 5'/3'-nucleotidase: umpG.
4) Adenosine => Inosine. Adenosine + H2O <=> Inosine + Ammonia (R01560, EC 3.5.4.4). Catalysed by purine-nucleoside/S-methyl-5'-thioadenosine phosphorylase / adenosine deaminase: AFAEC_1029.
5) Inosine <=> Hypoxanthine. Inosine + Orthophosphate <=> Hypoxanthine + alpha-D-Ribose 1-phosphate (R01863, EC 2.4.2.1). Catalysed by purine-nucleoside/S-methyl-5'-thioadenosine phosphorylase / adenosine deaminase: AFAEC_1029; purine/pyrimidine-nucleoside phosphorylase: AFAEC_0946, AFAEC_1520.
6) Hypoxanthine => Xanthine. Reaction R01768 or R01769. No gene is listed for this step.
7) Xanthine => Urate. Reaction R02103 or R02107. No gene is listed for this step.

## Reaction sequence 7 (genes listed for only part of it)
1) GMP => Guanosine. GMP + H2O <=> Guanosine + Orthophosphate (R01227, EC 3.1.3.5). Catalysed by 5'/3'-nucleotidase: umpG.
2) Guanosine <=> Guanine. Guanosine + Orthophosphate <=> Guanine + alpha-D-Ribose 1-phosphate (R02147, EC 2.4.2.1). Catalysed by purine-nucleoside/S-methyl-5'-thioadenosine phosphorylase / adenosine deaminase: AFAEC_1029; purine/pyrimidine-nucleoside phosphorylase: AFAEC_0946, AFAEC_1520.
3) Guanine => Xanthine. Reaction R01676. No gene is listed for this step.
4) Xanthine => Urate. Reaction R02103 or R02107. No gene is listed for this step.

## Further reactions
* Adenine <=> AMP. AMP + Diphosphate <=> Adenine + 5-Phospho-alpha-D-ribose 1-diphosphate (R00190, EC 2.4.2.7). Catalysed by adenine phosphoribosyltransferase: apt (AFAEC_1549).
* dGTP => Deoxyguanosine. dGTP + H2O <=> Deoxyguanosine + Triphosphate (R01856, EC 3.1.5.1). Catalysed by dGTPase: dgt (AFAEC_0857), AFAEC_a0056.
* dGMP => Deoxyguanosine. dGMP + H2O <=> Deoxyguanosine + Orthophosphate (R01968, EC 3.1.3.5). Catalysed by 5'/3'-nucleotidase: umpG.
* Guanine => GMP. GMP + Diphosphate <=> Guanine + 5-Phospho-alpha-D-ribose 1-diphosphate (R01229, EC 2.4.2.22). Catalysed by xanthine phosphoribosyltransferase: AFAEC_0988.
* dGMP <=> dGDP. ATP + dGMP <=> ADP + dGDP (R02090, EC 2.7.4.8). Catalysed by guanylate kinase: gmk.
* UMP => Uridine. UMP + H2O <=> Uridine + Orthophosphate (R00963, EC 3.1.3.5). Catalysed by 5'/3'-nucleotidase: umpG.
* Uridine <=> Uracil. Uridine + Orthophosphate <=> Uracil + alpha-D-Ribose 1-phosphate (R01876, EC 2.4.2.2). Catalysed by purine/pyrimidine-nucleoside phosphorylase: AFAEC_0946, AFAEC_1520.
* CMP => Cytidine. CMP + H2O <=> Cytidine + Orthophosphate (R00511, EC 3.1.3.5). Catalysed by 5'/3'-nucleotidase: umpG.
* Cytidine <=> Cytosine. Cytidine + Orthophosphate <=> Cytosine + alpha-D-Ribose 1-phosphate (R02296, EC 2.4.2.2). Catalysed by purine/pyrimidine-nucleoside phosphorylase: AFAEC_0946, AFAEC_1520.
* dCMP => dUMP. dCMP + H2O <=> dUMP + Ammonia (R01663, EC 3.5.4.12). Catalysed by dCMP deaminase: AFAEC_2221.
* dUMP => dUDP. ATP + dUMP <=> ADP + dUDP (R02098, EC 2.7.4.9). Catalysed by dTMP kinase: tmk.
* dUMP => Deoxyuridine. dUMP + H2O <=> Deoxyuridine + Orthophosphate (R02102, EC 3.1.3.5). Catalysed by 5'/3'-nucleotidase: umpG.
* dCMP => Deoxycytidine. dCMP + H2O <=> Deoxycytidine + Orthophosphate (R01664, EC 3.1.3.5). Catalysed by 5'/3'-nucleotidase: umpG.
* dTMP => Thymidine. dTMP + H2O <=> Thymidine + Orthophosphate (R01569, EC 3.1.3.5). Catalysed by 5'/3'-nucleotidase: umpG.
* Thymidine <=> Thymine. Thymidine + Orthophosphate <=> Thymine + 2-Deoxy-D-ribose 1-phosphate (R01570, EC 2.4.2.2). Catalysed by purine/pyrimidine-nucleoside phosphorylase: AFAEC_0946, AFAEC_1520.
* dTTP => dTMP. dTTP + H2O <=> dTMP + Diphosphate (R11323, EC 3.6.1.-). Catalysed by nucleoside triphosphate pyrophosphatase: maf (AFAEC_0216).
* Adenosine <=> Adenine. Adenosine + Orthophosphate <=> Adenine + alpha-D-Ribose 1-phosphate (R01561, EC 2.4.2.1). Catalysed by purine-nucleoside/S-methyl-5'-thioadenosine phosphorylase / adenosine deaminase: AFAEC_1029; purine/pyrimidine-nucleoside phosphorylase: AFAEC_0946, AFAEC_1520.
* Xanthine => Xanthosine 5'-phosphate. Xanthosine 5'-phosphate + Diphosphate <=> Xanthine + 5-Phospho-alpha-D-ribose 1-diphosphate (R02142, EC 2.4.2.22). Catalysed by xanthine phosphoribosyltransferase: AFAEC_0988.
* Xanthosine 5'-phosphate => Xanthosine. Xanthosine 5'-phosphate + H2O <=> Xanthosine + Orthophosphate (R02719, EC 3.1.3.5). Catalysed by 5'/3'-nucleotidase: umpG.
* Xanthosine <=> Xanthine. Xanthosine + Orthophosphate <=> Xanthine + alpha-D-Ribose 1-phosphate (R02297, EC 2.4.2.1). Catalysed by purine/pyrimidine-nucleoside phosphorylase: AFAEC_0946, AFAEC_1520.
* ATP => dATP. ATP + Formate <=> dATP + CO2 + H2O (R11634, EC 1.1.98.6). Catalysed by ribonucleoside-triphosphate reductase (formate): nrdD2 (AFAEC_1231).
* GTP => dGTP. GTP + Formate <=> dGTP + CO2 + H2O (R11633, EC 1.1.98.6). Catalysed by ribonucleoside-triphosphate reductase (formate): nrdD2.
* UTP => UMP. UTP + H2O <=> UMP + Diphosphate (R00662, EC 3.6.1.-). Catalysed by nucleoside triphosphate pyrophosphatase: maf.
* UTP => dUTP. UTP + Formate <=> dUTP + CO2 + H2O (R11635, EC 1.1.98.6). Catalysed by ribonucleoside-triphosphate reductase (formate): nrdD2.
* CTP => CMP. CTP + H2O <=> CMP + Diphosphate (R00515, EC 3.6.1.-). Catalysed by nucleoside triphosphate pyrophosphatase: maf.
* CTP => dCTP. CTP + Formate <=> dCTP + CO2 + H2O (R11636, EC 1.1.98.6). Catalysed by ribonucleoside-triphosphate reductase (formate): nrdD2.
* XTP => Xanthosine 5'-phosphate. XTP + H2O <=> Xanthosine 5'-phosphate + Diphosphate (R02720, EC 3.6.1.66). Catalysed by XTP/dITP diphosphohydrolase: AFAEC_1641.
* dIDP <=> dITP. ATP + dIDP <=> ADP + dITP (R03530, EC 2.7.4.6). Catalysed by nucleoside-diphosphate kinase: ndk.
* dITP => 2'-Deoxyinosine 5'-phosphate. dITP + H2O <=> 2'-Deoxyinosine 5'-phosphate + Diphosphate (R03531, EC 3.6.1.66). Catalysed by XTP/dITP diphosphohydrolase: AFAEC_1641.
* 2'-Deoxyinosine 5'-phosphate => Deoxyinosine. 2'-Deoxyinosine 5'-phosphate + H2O <=> Deoxyinosine + Orthophosphate (R12958, EC 3.1.3.5). Catalysed by 5'/3'-nucleotidase: umpG.
* IDP <=> ITP. ATP + IDP <=> ADP + ITP (R00722, EC 2.7.4.6). Catalysed by nucleoside-diphosphate kinase: ndk.
* dAMP <=> dADP. ATP + dAMP <=> ADP + dADP (R01547, EC 2.7.4.3). Catalysed by adenylate kinase: adk, adkII.
* dAMP => Deoxyadenosine. dAMP + H2O <=> Deoxyadenosine + Orthophosphate (R02088, EC 3.1.3.5). Catalysed by 5'/3'-nucleotidase: umpG.

Name of this pathway: Nucleotide metabolism - Aliarcobacter faecis
KEGG pathway afc01232
Class: Pathway map

## Modules complete in this genome
* Adenine ribonucleotide biosynthesis, IMP => ADP,ATP (M00049)
* Guanine ribonucleotide biosynthesis, IMP => GDP,GTP (M00050)
* Pyrimidine ribonucleotide biosynthesis, UMP => UDP/UTP,CDP/CTP (M00052)
* Deoxyribonucleotide biosynthesis, ADP/GDP/CDP/UDP => dATP/dGTP/dCTP/dUTP (M00053)
